One subsystem of Path2Models BMID000000141539, a genome-scale metabolic model of Desulfurococcus kamchatkensis (strain 1221n / DSM 18924): 10 reactions and 6 genes.
The model assigns no subsystems; reactions are grouped by the KEGG pathway of their KEGG reaction, so a group may be only a fragment of its pathway. Arrows are two-way because the pipeline did not curate directions.

- H(+) + CDP + flavin mononucleotide <-> riboflavin + CTP(3-) in the intracellular. CTP:riboflavin 5'-phosphotransferase (EC 2.7.1.161), encoded by DKAM_RS04645 [DKAM_0976] or MetaCyc_GHYH_994_MONOMER.
- H(+) + flavin mononucleotide + ADP <-> riboflavin + ATP in the intracellular. ATP:riboflavin 5'-phosphotransferase (EC 2.7.1.26), encoded by DKAM_RS04645 [DKAM_0976] or MetaCyc_GHYH_994_MONOMER.
- H(+) + riboflavin + 5-amino-6-(D-ribitylamino)uracil <-> H(+) + 2 6,7-dimethyl-8-(1-D-ribityl)lumazine in the intracellular. 6,7-Dimethyl-8-(1-D-ribityl)lumazine:6,7-dimethyl-8-(1-D-ribityl)lumazine 2,3-butanediyltransferase (EC 2.5.1.9), no gene assigned.
- H(+) + 6,7-dimethyl-8-(1-D-ribityl)lumazine + 2 H2O + phosphate <-> H(+) + 1-deoxy-L-glycero-tetrulose 4-phosphate + 5-amino-6-(D-ribitylamino)uracil in the intracellular. 5-amino-6-(D-ribitylamino)uracil butanedionetransferase (EC 2.5.1.78, 2.5.1.9), no gene assigned.
- 5-amino-6-(D-ribitylamino)uracil + phosphate <-> 5-amino-6-(5-phospho-D-ribitylamino)uracil + H2O in the intracellular. R07280 (EC 3.1.3.-), no gene assigned.
- H(+) + 1-deoxy-L-glycero-tetrulose 4-phosphate + formate <-> D-ribulose 5-phosphate(2-) in the intracellular. D-ribulose 5-phosphate formate-lyase (L-3,4-dihydroxybutan-2-one 4-phosphate-forming) (EC 4.1.99.12), no gene assigned.
- H(+) + ATP + flavin mononucleotide <-> diphosphate(3-) + FAD in the intracellular. ATP:FMN adenylyltransferase (EC 2.7.7.2), encoded by DKAM_RS03540 [DKAM_0748] or MetaCyc_GHYH_756_MONOMER.
- 2 H(+) + flavin mononucleotide + NADPH <-> FMNH2 + NADP(+) in the intracellular. FMNH2:NADP+ oxidoreductase (EC 1.5.1.-, 1.5.1.29, 1.5.1.38, 1.5.1.39), encoded by MetaCyc_GHYH_757_MONOMER.
- 3 H2O + GTP <-> 2 H(+) + 2-amino-5-formylamino-6-(1-D-ribosylamino)pyrimidin-4(3H)-one 5'-phosphate + 2 phosphate in the intracellular. GTP 8,9-hydrolase (phosphate-forming) (EC 3.5.4.29), encoded by MetaCyc_GHYH_1511_MONOMER.
- H2O + 2-amino-5-formylamino-6-(1-D-ribosylamino)pyrimidin-4(3H)-one 5'-phosphate <-> H(+) + formate + 2,5-diamino-4-hydroxy-6-(5-phosphonatoribosylamino)pyrimidine(3-) in the intracellular. 2-amino-5-formylamino-6-(5-phospho-D-ribosylamino)pyrimidin-4(3H)-one amidohydrolase (EC 3.5.1.102), no gene assigned.

Genes: DKAM_RS04645, MetaCyc_GHYH_994_MONOMER, DKAM_RS03540, MetaCyc_GHYH_756_MONOMER, MetaCyc_GHYH_757_MONOMER, MetaCyc_GHYH_1511_MONOMER

Subsystem: Riboflavin metabolism